A KEGG organism pathway
Organism: Glutamicibacter sp. M10 (Prokaryotes > Bacteria > Actinomycetota > Glutamicibacter)
Projected from a reference pathway through KEGG orthologs, so not all of it need apply to this organism.
Only part of this genome's gene assignments is listed here.

Reaction sequence 1 (genes listed for only part of it):
Step 1: D-Glucose 1-phosphate => dTDP-glucose. dTTP + D-Glucose 1-phosphate <=> Diphosphate + dTDP-glucose (R02328, EC 2.7.7.24). Catalysed by glucose-1-phosphate thymidylyltransferase: rfbA (N6V40_13110).
Step 2: dTDP-glucose => dTDP-4-oxo-6-deoxy-D-glucose. dTDP-glucose <=> dTDP-4-oxo-6-deoxy-D-glucose + H2O (R06513, EC 4.2.1.46). Catalysed by dTDP-glucose 4,6-dehydratase: rfbB (N6V40_13105).
Step 3: dTDP-4-oxo-6-deoxy-D-glucose => dTDP-4-dehydro-beta-L-rhamnose. Reaction R06514.
Step 4: dTDP-4-dehydro-beta-L-rhamnose => dTDP-L-rhamnose. Reaction R02777.

Further reactions:
- D-Glucose 1-phosphate <=> UDP-glucose. UTP + D-Glucose 1-phosphate <=> Diphosphate + UDP-glucose (R00289, EC 2.7.7.9). Catalysed by UTP--glucose-1-phosphate uridylyltransferase: galU (N6V40_12755).

The pathway described above: O-Antigen nucleotide sugar biosynthesis - Glutamicibacter sp. M10
KEGG pathway glm00541
Class: Metabolism > Glycan biosynthesis and metabolism

Modules complete in this genome:
- dTDP-L-Rha biosynthesis, Glc-1P => dTDP-L-Rha (M00793)
